Butanoate metabolism in Tepidanaerobacter acetatoxydans (strain DSM 21804 / JCM 16047 / Re1)
Subsystem of Path2Models BMID000000142688, a genome-scale metabolic model of Tepidanaerobacter acetatoxydans (strain DSM 21804 / JCM 16047 / Re1). It holds 9 reactions and 19 genes.
The model assigns no subsystems; reactions are grouped by the KEGG pathway of their KEGG reaction, so a group may be only a fragment of its pathway. Arrows are two-way because the pipeline did not curate directions.

reaction | equation | compartment | EC | gene rule | PMID
MNXR154_i: (3R)-3-Hydroxybutanoyl-CoA hydro-lyase | H2O + crotonoyl-CoA(4-) <-> (R)-3-hydroxybutanoyl-CoA(4-) | intracellular | 1.1.1.36, 4.2.1.55 | TEPIRE1_21100 | -
MNXR5688_i: (S)-3-Hydroxybutanoyl-CoA:NADP+ oxidoreductase | H(+) + acetoacetyl-CoA(4-) + NADPH <-> (S)-3-hydroxybutanoyl-CoA(4-) + NADP(+) | intracellular | 1.1.1.157, 1.1.1.35 | TEPIRE1_22490 | -
MNXR2899_i: (S)-3-Hydroxybutanoyl-CoA:NAD+ oxidoreductase | H(+) + NADH(2-) + acetoacetyl-CoA(4-) <-> (S)-3-hydroxybutanoyl-CoA(4-) + NAD(+) | intracellular | 1.1.1.157, 1.1.1.211, 1.1.1.35 | TEPIRE1_22490 | -
MNXR1863_i: (S)-3-Hydroxybutanoyl-CoA hydro-lyase | H2O + crotonoyl-CoA(4-) <-> (S)-3-hydroxybutanoyl-CoA(4-) | intracellular | 4.2.1.-, 4.2.1.116, 4.2.1.17, 4.2.1.55 | TEPIRE1_21100 | -
MNXR6040_i: ATP:butanoate 1-phosphotransferase | ATP + butyrate <-> butanoyl phosphate(2-) + ADP | intracellular | 2.7.2.7 | TEPIRE1_25600 | -
MNXR35686_i: Succinate:ubiquinone oxidoreductase | succinate(2-) + Ubiquinone <-> Ubiquinol + fumarate(2-) | intracellular | 1.3.5.1 | TEPIRE1_4540 | -
MNXR56605_i: pyruvate:ferredoxin 2-oxidoreductase (CoA-acetylating) | H(+) + CO(2) + reduced ferredoxin + acetyl-CoA(4-) <-> CoA + oxidized ferredoxin + pyruvate | intracellular | 1.2.7.-, 1.2.7.1 | TEPIRE1_25330 or TEPIRE1_25340 or TEPIRE1_25350 or TEPIRE1_25360 or TEPIRE1_3430 or TEPIRE1_470 or TEPIRE1_6200 or TEPIRE1_7140 or TEPIRE1_7150 or TEPIRE1_7160 or TEPIRE1_7170 or TEPIRE1_22880 | -
MNXR392_i: pyruvate:pyruvate acetaldehydetransferase (decarboxylating) | H(+) + 2 pyruvate <-> CO(2) + 2-acetyllactate | intracellular | 2.2.1.6, 4.1.3.18 | TEPIRE1_22310 or TEPIRE1_22370 or TEPIRE1_22380 | -
MNXR4175_i: Acetyl-CoA:formate C-acetyltransferase | CoA + pyruvate <-> acetyl-CoA(4-) + formate | intracellular | 1.97.1.4, 2.3.1.54 | TEPIRE1_470 or TEPIRE1_25330 or TEPIRE1_25340 or TEPIRE1_25350 or TEPIRE1_25360 or TEPIRE1_3430 or TEPIRE1_6200 or TEPIRE1_7140 or TEPIRE1_7150 or TEPIRE1_7160 or TEPIRE1_7170 | -